One subsystem of output (mishakula-group/BioEMMA_article), a genome-scale metabolic model of an organism or community that the file does not name: 7 reactions and 7 genes.

- NH3 + Chorismate → H2O + H+ + Pyruvate + Anthranilate in the cytosol. chorismate pyruvate-lyase (amino-accepting; anthranilate-forming) (EC 4.1.3.27), encoded by (GJPNBCKF_00177 or GJPNBCKF_02895) and GJPNBCKF_02692 and GJPNBCKF_02894. KEGG R00985; MetaNetX MNXR95844.
- PRPP + Anthranilate → PPi + H+ + N-5-phosphoribosyl-anthranilate in the cytosol. N-(5-Phospho-D-ribosyl)anthranilate:pyrophosphate phosphoribosyl-transferase (EC 2.4.2.18), encoded by GJPNBCKF_02894. KEGG R01073; MetaNetX MNXR95842.
- N-5-phosphoribosyl-anthranilate ⇌ 1-(2-carboxyphenylamino)-1-deoxyribulose 5-phosphate in the cytosol. N-(5-Phospho-beta-D-ribosyl)anthranilate ketol-isomerase (EC 5.3.1.24), encoded by GJPNBCKF_02893. KEGG R03509; MetaNetX MNXR103156.
- H+ + 1-(2-carboxyphenylamino)-1-deoxyribulose 5-phosphate → H2O + CO2 + Indoleglycerol phosphate in the cytosol. 1-(2-Carboxyphenylamino)-1-deoxy-D-ribulose-5-phosphate carboxy-lyase(cyclizing) (EC 4.1.1.48), encoded by GJPNBCKF_02893. KEGG R03508; MetaNetX MNXR100814.
- Indoleglycerol phosphate ⇌ indol + Glyceraldehyde3-phosphate in the cytosol. (1S,2R)-1-C-(indol-3-yl)glycerol 3-phosphate D-glyceraldehyde-3-phosphate-lyase (EC 4.2.1.20), encoded by GJPNBCKF_02891 and GJPNBCKF_02892. KEGG R02340; MetaNetX MNXR99889.
- L-Serine + indol → H2O + L-Tryptophan in the cytosol. L-serine hydro-lyase (adding indole; L-tryptophan-forming) (EC 4.2.1.122), encoded by GJPNBCKF_02891 and GJPNBCKF_02892. KEGG R00674; MetaNetX MNXR104946.
- L-Glutamine + Chorismate → H+ + Pyruvate + L-Glutamate + Anthranilate in the cytosol. Chorismate pyruvate-lyase (amino-accepting) (EC 4.1.3.27), encoded by (GJPNBCKF_00177 or GJPNBCKF_02895) and GJPNBCKF_02692 and GJPNBCKF_02894. KEGG R00986; MetaNetX MNXR95843.

Genes: GJPNBCKF_02891, GJPNBCKF_02892, GJPNBCKF_00177, GJPNBCKF_02895, GJPNBCKF_02692, GJPNBCKF_02894, GJPNBCKF_02893

Subsystem: L-tryptophan biosynthesis